terpenoid backbone biosynthesis, MEP/DOXP pathway in Arabidopsis thaliana
Subsystem of Model Exported from COBRA Toolbox (emilpaulitz/PCM), a genome-scale metabolic model of Arabidopsis thaliana. It holds 6 reactions and 14 genes.

1. 1-deoxy-D-xylulose-5-phosphate_isomeroreductase, EC 1.1.1.267
   Nicotinamide adenine dinucleotide phosphate + 2-C-Methyl-D-erythritol_4-phosphate <=> Nicotinamide adenine dinucleotide phosphate - reduced + H+, proton + 1-Deoxy-D-xylulose_5-phosphate  (chloroplast)
   Genes: LOC113355796 or lcl_NC_039360.1_prot_XP_026454531.1_1291
   Rhea 13717, 13718; KEGG R05688; MetaNetX MNXR153413

2. 1-deoxy-D-xylulose-5-phosphate_synthase, EC 2.2.1.7
   Pyruvate + H+, proton + Glyceraldehyde 3-phosphate => CO2, carbon dioxide + 1-Deoxy-D-xylulose_5-phosphate  (chloroplast)
   Genes: LOC113289417 or LOC113297152 or lcl_NC_039359.1_prot_XP_026450069.1_6403 or lcl_NC_039367.1_prot_XP_026421823.1_2722
   Rhea 12605, 12606; KEGG R05636; MetaNetX MNXR153417

3. 2-C-methyl-D-erythritol 4-phosphate cytidylyltransferase, EC 2.7.7.60
   Cytidine triphosphate + H+, proton + 2-C-Methyl-D-erythritol_4-phosphate <=> Diphosphate, Pyrophosphate + 4-Cytidine_5-diphospho-2-C-methyl-D-erythritol  (chloroplast)
   Genes: LOC113347268
   Rhea 13429, 13430; KEGG R05633; MetaNetX MNXR153215

4. CDP-ME_kinase, EC 2.7.1.148
   Adenosine 5-triphosphate + 4-Cytidine_5-diphospho-2-C-methyl-D-erythritol => Adenosine 5-diphosphate + H+, proton + 2-Phospho-4-cytidine_5-diphospho-2-C-methyl-D-erythritol  (chloroplast)
   Genes: LOC113307890
   Rhea 18437, 18438; KEGG R05634; MetaNetX MNXR153163

5. (E)-4-hydroxy-3-methylbut-2-enyl-diphosphate synthase, EC 1.17.7.1
   H+, proton + 2 Reduced ferredoxin + 2-C-Methyl-D-erythritol 2 4-cyclodiphosphate => H2O, water + 2 Oxidized ferredoxin + [PR0101] 1-Hydroxy-2-methyl-2-butenyl_4-diphosphate  (chloroplast)
   Genes: LOC113309593 or LOC113321708 or lcl_NC_039366.1_prot_XP_026413829.1_1268 or lcl_NC_039368.1_prot_XP_026425397.1_2621
   KEGG R08689; MetaNetX MNXR196167

6. dimethylallyltranstransferase_d0, EC 2.5.1.1
   [PR0101] Isopentenyl_diphosphate + Dimethylallyl_diphosphate => Diphosphate, Pyrophosphate + Geranyl_diphosphate  (chloroplast)
   Genes: LOC113289300 or LOC113296315
   Rhea 22408, 22409; KEGG R01658; MetaNetX MNXR97512